One subsystem of iPiccel954_patched (pnnl/p_celeri_GEM), a genome-scale metabolic model of an organism or community that the file does not name: 18 reactions and 16 genes.

reaction | equation | compartment | EC | gene rule | PMID
arginine_decarboxylase | L-Glutamate => 4-Aminobutanoate + CO2 | cytosol | 4.1.1.15 | GENE4062435 | -
glutamate---ammonia ligase, cytosol | ATP + L-Glutamate + Ammonium => ADP + L-Glutamine + Phosphate | cytosol | 6.3.1.2 | GENE4064658 or GENE4065958 or GENE4068506 or GENE4065958 or GENE4068506 | -
glutamine---tRNA_ligase | ATP + L-Glutamine + tRNA(Gln) => AMP + L-Glutaminyl-tRNA(Gln) + Diphosphate | cytosol | 6.1.1.18 | GENE4068014 or GENE4062486 or GENE4068014 or GENE4062486 | -
glutathione-disulfide_reductase | Oxidized glutathione + Nicotinamide adenine dinucleotide - reduced => 2 Reduced glutathione + Nicotinamide adenine dinucleotide | cytosol | 1.8.1.7 | GENE4062721 or GENE4065200 or GENE4066856 or GENE4067653 or GENE4065200 or GENE4062721 or GENE4066856 or GENE4067653 | -
glutathione-disulfide reductase (NADP) | Oxidized glutathione + Nicotinamide adenine dinucleotide phosphate - reduced => 2 Reduced glutathione + Nicotinamide adenine dinucleotide phosphate | cytosol | - | - | - Closed in the default model.
glutathione-disulfide reductase (NADP), chloroplast | Oxidized glutathione + Nicotinamide adenine dinucleotide phosphate - reduced => 2 Reduced glutathione + Nicotinamide adenine dinucleotide phosphate | chloroplast | - | - | - Closed in the default model.
glutathione-disulfide reductase (NADP), mitochondria | Oxidized glutathione + Nicotinamide adenine dinucleotide phosphate - reduced => 2 Reduced glutathione + Nicotinamide adenine dinucleotide phosphate | mitochondrion | - | - | - Closed in the default model.
glutathione-disulfide reductase, chloroplast | Oxidized glutathione + Nicotinamide adenine dinucleotide - reduced => 2 Reduced glutathione + Nicotinamide adenine dinucleotide | chloroplast | 1.8.1.7 | GENE4062721 or GENE4065200 or GENE4066856 or GENE4067653 or GENE4065200 or GENE4062721 or GENE4066856 or GENE4067653 | -
glutathione-disulfide reductase, mitochondria | Oxidized glutathione + Nicotinamide adenine dinucleotide - reduced => 2 Reduced glutathione + Nicotinamide adenine dinucleotide | mitochondrion | 1.8.1.7 | GENE4062721 or GENE4065200 or GENE4066856 or GENE4067653 or GENE4065200 or GENE4062721 or GENE4066856 or GENE4067653 | -
glutamate---tRNA_ligase | ATP + L-Glutamate + tRNA(Glu) => AMP + L-Glutamyl-tRNA(Glu) + Diphosphate | cytosol | 6.1.1.17, 6.1.1.24 | GENE4072140 or GENE4062486 or GENE4068014 | -
5-phosphoribosylamine:diphosphate phospho-alpha-D-ribosyltransferase, chloroplast | L-Glutamine + H2O + 5-Phospho-alpha-D-ribose 1-diphosphate => L-Glutamate + Diphosphate + 5-Phospho-beta-D-ribosylamine | chloroplast | 2.4.2.14 | GENE4066954 | -
arginine decarboxylase, chloroplast | L-Glutamate => 4-Aminobutanoate + CO2 | chloroplast | 4.1.1.15 | GENE4062435 | -
glutamate---cysteine_ligase | ATP + L-Cysteine + L-Glutamate => ADP + gamma-L-Glutamyl-L-cysteine + Phosphate | chloroplast | 6.3.2.2 | GENE4064710 | -
glutathione_synthase | ATP + gamma-L-Glutamyl-L-cysteine + Glycine => ADP + Reduced glutathione + Phosphate | chloroplast | 6.3.2.3 | GENE4064254 | -
glutamate dehydrogenase, mitochondria | L-Glutamate + H2O + Nicotinamide adenine dinucleotide => 2-Oxoglutarate + Nicotinamide adenine dinucleotide - reduced + Ammonium | mitochondrion | 1.4.1.2, 1.4.1.3, 1.4.1.4 | GENE4068640 or GENE4064163 or GENE4068640 or GENE4064163 | -
glutamate---ammonia ligase, mitochondria | ATP + L-Glutamate + Ammonium => ADP + L-Glutamine + Phosphate | mitochondrion | 6.3.1.2 | - | -
Carbamoyl-phosphate synthase (ammonia) (mitochondria | 2 ATP + Bicarbonate + Ammonium => 2 ADP + Carbamoyl phosphate + Phosphate | mitochondrion | 6.3.4.16, 6.3.5.5 | - | -
Succinate-semialdehyde:NAD+ oxidoreductase, mitochondria | H2O + Nicotinamide adenine dinucleotide + Succinic semialdehyde => Nicotinamide adenine dinucleotide - reduced + Succinate | mitochondrion | 1.2.1.16, 1.2.1.24 | - | - Closed in the default model.

Subsystem: Glutamate metabolism